Aminosugar metabolism in Enterococcus faecium HF50104
Subsystem of AGORA2 Enterococcus faecium HF50104, a genome-scale metabolic model of Enterococcus faecium HF50104, version 2.01. It holds 13 reactions and 12 genes.

1. Hexosaminidase, EC 3.2.1.52
   N,N-diacetylchitobiose + H2O <=> 2 N-acetyl-D-glucosamine  (cytosol)
   Genes: SQW_RS13360

2. N-Acetylglucosamine Kinase, EC 2.7.1.59
   N-acetyl-D-glucosamine + ATP => N-acetyl-D-glucosamine 6-phosphate(2-) + ADP + H+  (cytosol)

3. N-Acetylglucosamine-6-Phosphate Deacetylase, EC 3.5.1.25
   N-acetyl-D-glucosamine 6-phosphate(2-) + H2O => Acetate + D-Glucosamine 6-phosphate  (cytosol)
   Genes: SQW_RS16550

4. Glucosamine-6-Phosphate Deaminase, EC 3.5.99.6
   D-Glucosamine 6-phosphate + H2O => D-Fructose 6-phosphate + Ammonium  (cytosol)
   Genes: SQW_RS10435

5. Glutamine-Fructose-6-Phosphate Transaminase, EC 2.6.1.16
   D-Fructose 6-phosphate + L-glutamine => D-Glucosamine 6-phosphate + L-glutamate  (cytosol)
   Genes: 1157480.3.1553.peg

6. N-acetylmannosamine 6-phosphate epimerase, EC 5.1.3.9
   N-acetyl-D-mannosamine 6-phosphate(2-) <=> N-acetyl-D-glucosamine 6-phosphate(2-)  (cytosol)
   Genes: SQW_RS15210

7. UDP-N-Acetylglucosamine Diphosphorylase, EC 2.7.7.23
   N-Acetyl-D-glucosamine 1-phosphate + H+ + UTP => Diphosphate + UDP-N-acetyl-alpha-D-glucosamine(2-)  (cytosol)
   Genes: 1157480.3.609_5_4.peg

8. UDP-N-acetylglucosamine 2-epimerase, EC 5.1.3.14
   UDP-N-acetyl-alpha-D-glucosamine(2-) <=> UDP-N-acetyl-D-mannosamine  (cytosol)
   Genes: SQW_RS06690

9. beta-1,4-N-acetylmannosaminyltransferase, EC 2.4.1.187
   UDP-N-acetyl-D-mannosamine + Undecaprenyl diphospho N-acetyl-glucosamine <=> N-Acetyl-beta-D-mannosaminyl-1,4-N-acetyl-D- glucosaminyldiphosphoundecaprenol + H+ + UDP  (cytosol)

10. UDP-N-acetyl-D-glucosamine 2-epimerase (Hydrolysis), EC 3.2.1.183, 5.1.3.14, 5.1.3.7
   H2O + UDP-N-acetyl-alpha-D-glucosamine(2-) <=> N-acetyl-D-mannosamine + H+ + UDP  (cytosol)
   Genes: SQW_RS06690

11. N-Acetyl-D-Mannosamine Kinase, EC 2.7.1.60
   N-acetyl-D-mannosamine + ATP => N-acetyl-D-mannosamine 6-phosphate(2-) + ADP + H+  (cytosol)
   Genes: SQW_RS07100

12. UDP-N-Acetylglucosamine 4-Epimerase, EC 5.1.3.7
   UDP-N-acetyl-alpha-D-glucosamine(2-) <=> UDP-N-acetyl-D-galactosamine(2-)  (cytosol)
   Genes: SQW_RS12595 or SQW_RS14050

13. UDP-N-acetylglucosamine 1-carboxyvinyltransferase (EC 2.5.1.7)
   Phosphoenolpyruvate + UDP-N-acetyl-alpha-D-glucosamine(2-) <=> phosphate + UDP-N-acetyl-3-O-(1-carboxyvinyl)-D-glucosamine  (cytosol)
   Genes: SQW_RS07120 or SQW_RS11670

Genes: SQW_RS16550, SQW_RS13360, SQW_RS15210, SQW_RS07100, SQW_RS10435, 1157480.3.1553.peg, SQW_RS06690, SQW_RS12595, SQW_RS14050, SQW_RS07120, SQW_RS11670, 1157480.3.609_5_4.peg